One subsystem of universe_draft (cdanielmachado/carveme), a genome-scale metabolic model of an organism or community that the file does not name: 17 reactions.
The model file names no subsystems; reactions are grouped by the subsystem or pathway that their identifiers have in BiGG, VMH, KEGG or MetaCyc, so a group may be only a fragment of its pathway.

1. 4-Nitrophenol Sulfotransferase
   3'-Phosphoadenylyl sulfate + 4nph c <-> H+ + Adenosine 3',5'-bisphosphate + 4nphsf c  (cytosol)

2. Fatty acid omega-hydroxylase
   Dodecanoate (n-C12:0) + H+ + Nicotinamide adenine dinucleotide phosphate - reduced + O2 <-> H2O + Nicotinamide adenine dinucleotide phosphate + Whddca c  (cytosol)

3. Fatty acid omega-hydroxylase
   H+ + Nicotinamide adenine dinucleotide phosphate - reduced + O2 + Tetradecanoate (n-C14:0) <-> H2O + Nicotinamide adenine dinucleotide phosphate + Whttdca c  (cytosol)

4. Fatty acid omega-hydroxylase, EC 1.14.13.
   H+ + Hexadecanoate (n-C16:0) + Nicotinamide adenine dinucleotide phosphate - reduced + O2 <-> H2O + Nicotinamide adenine dinucleotide phosphate + Whhdca c  (cytosol)

5. Cytochrome P450 2A6
   H+ + Nicotinamide adenine dinucleotide phosphate - reduced + O2 + Coumarin c <-> H2O + Nicotinamide adenine dinucleotide phosphate + Hcoumarin c  (cytosol)

6. Cytochrome P450 2C18
   H+ + Nicotinamide adenine dinucleotide phosphate - reduced + 0.5 O2 + Antipyrene c <-> Methanol + Nicotinamide adenine dinucleotide phosphate + Dmantipyrine c  (cytosol)

7. Cytochrome P450 2C19
   H+ + Nicotinamide adenine dinucleotide phosphate - reduced + O2 + Omeprazole c <-> H2O + Nicotinamide adenine dinucleotide phosphate + 5homeprazole c  (cytosol)

8. Cytochrome P450 2C8
   H+ + Nicotinamide adenine dinucleotide phosphate - reduced + O2 + Taxol c <-> H2O + Nicotinamide adenine dinucleotide phosphate + Htaxol c  (cytosol)

9. Cytochrome P450 2C9
   H+ + Nicotinamide adenine dinucleotide phosphate - reduced + O2 + Tolbutamide c <-> H2O + Nicotinamide adenine dinucleotide phosphate + 4mtolbutamide c  (cytosol)

10. Cytochrome P450 2D6
   H+ + Nicotinamide adenine dinucleotide phosphate - reduced + O2 + Debrisoquine c <-> H2O + Nicotinamide adenine dinucleotide phosphate + 4hdebrisoquine c  (cytosol)

11. Cytochrome P450 2E1
   H+ + Nicotinamide adenine dinucleotide phosphate - reduced + O2 + 4nph c <-> H2O + Nicotinamide adenine dinucleotide phosphate + 24nph c  (cytosol)

12. Cytochrome P450 2F1
   H+ + Nicotinamide adenine dinucleotide phosphate - reduced + O2 + Npthl c <-> H2O + Nicotinamide adenine dinucleotide phosphate + Onpthl c  (cytosol)

13. Epoxide hydrolase
   H2O + Onpthl c <-> 1,2-Dihydronaphthalene-1,2-diol  (cytosol)

14. Dihydrodiol dehydrogenase, EC 1.1.1.50, 1.3.1.20
   Nicotinamide adenine dinucleotide phosphate + 1,2-Dihydronaphthalene-1,2-diol <-> Nicotinamide adenine dinucleotide phosphate - reduced + Naphthalene-1,2-diol  (cytosol)

15. Cytochrome P450 3A4
   H+ + Nicotinamide adenine dinucleotide phosphate - reduced + O2 + Nifedipine c <-> H2O + Nicotinamide adenine dinucleotide phosphate + Hnifedipine c  (cytosol)

16. Cytochrome P450 3A5
   H+ + Nicotinamide adenine dinucleotide phosphate - reduced + O2 + Aflatoxin c <-> H2O + Nicotinamide adenine dinucleotide phosphate + Eaflatoxin c  (cytosol)

17. Cytochrome p450 4F12/4F2
   H+ + Nicotinamide adenine dinucleotide phosphate - reduced + O2 + Ebastine c <-> H2O + Nicotinamide adenine dinucleotide phosphate + Ebastineoh c  (endoplasmic reticulum)

Subsystem: CYP Metabolism